superpathway of chorismate metabolism in Nitrosomonas eutropha
Subsystem of 916.0 (lanl/friendlyNets), a genome-scale metabolic model of Nitrosomonas eutropha. It holds 6 reactions and 3 genes.
The model file names no subsystems; reactions are grouped by the subsystem or pathway that their identifiers have in BiGG, VMH, KEGG or MetaCyc, so a group may be only a fragment of its pathway.

1. 5-demethylubiquinone-8 methyltransferase (rxn08353_c0), EC 2.1.1.64
   2-Octaprenyl-3-methyl-5-hydroxy-6-methoxy-1,4-benzoquinol + S-Adenosyl-L-methionine <-> S-Adenosyl-homocysteine + H+ + Ubiquinol-8  (cytosol)
   Genes: SFU73852.1

2. 2-Octaprenyl-6-methoxy-benzoquinol methylase (rxn09039_c0), EC 2.1.1.201
   2-Octaprenyl-6-methoxy-1,4-benzoquinol + S-Adenosyl-L-methionine <-> 2-Octaprenyl3-methyl-6-methoxy- 1,4-benzoquinol + S-Adenosyl-homocysteine + H+  (cytosol)
   Genes: SFU42507.1

3. 2-octaprenyl-3-methyl-6-methoxy-1,4-benzoquinol hydroxylase (rxn20472_c0), EC 1.14.-.-, 1.14.99.60
   O2 + 2-Octaprenyl3-methyl-6-methoxy- 1,4-benzoquinol + A(H2) -> H2O + 2-Octaprenyl-3-methyl-5-hydroxy-6-methoxy-1,4-benzoquinone + an oxidized electron carrier  (cytosol)

4. GTP 7,8-8,9-dihydrolase (rxn00299_c0), EC 3.5.4.16
   H2O + GTP -> Formate + H+ + 7,8-Dihydroneopterin 3'-triphosphate  (cytosol)
   Genes: SFU42940.1

5. 1,4-dihydroxy-2-naphthoate octaprenyltransferase (rxn08333_c0), EC 2.5.1.74
   1-4-Dihydroxy-2-naphthoate + Farnesylfarnesylgeraniol -> CO2 + PPi + 2-Demethylmenaquinol 8  (cytosol)

6. 2-OCTAPRENYL-6-METHOXYPHENOL-HYDROX-RXN (rxn17394_c0), EC 1.14.13.-
   NADPH + O2 + H+ + 2-Octaprenyl-6-methoxyphenol -> H2O + NADP + 2-Octaprenyl-6-methoxy-1,4-benzoquinol  (cytosol)

Genes: SFU73852.1, SFU42940.1, SFU42507.1